One subsystem of GCA_040096145.1 (dienerlab/2026_strain_course), a genome-scale metabolic model of an organism or community that the file does not name: 3 reactions and 5 genes.

- D-mannose-6-phosphate ⇌ D-fructose-6-phosphate in the cytosol. D-mannose-6-phosphate aldose-ketose-isomerase (EC 5.3.1.8), encoded by JBBMFH010000001_1_148 or JBBMFH010000001_1_164 or JBBMFH010000004_1_59.
- D-mannose-6-phosphate ⇌ D-Mannose1-phosphate in the cytosol. D-Mannose 6-phosphate 1,6-phosphomutase (EC 5.4.2.8), encoded by JBBMFH010000001_1_147 or JBBMFH010000001_1_163.
- D-mannose-6-phosphate ⇌ 6-O-phosphonato-beta-D-fructofuranose in the cytosol. D-mannose-6-phosphate aldose-ketose-isomerase (EC 5.3.1.8), encoded by JBBMFH010000001_1_148 or JBBMFH010000001_1_164 or JBBMFH010000004_1_59.

Genes: JBBMFH010000001_1_148, JBBMFH010000001_1_164, JBBMFH010000004_1_59, JBBMFH010000001_1_147, JBBMFH010000001_1_163

Subsystem: beta-(1,4)-mannan degradation